AGORA2 Actinomyces oris K20: genome-scale metabolic model of Actinomyces oris K20 (version 2.01)
AGORA2 reconstructs the metabolism of human-associated microbes: drafts from KBase/ModelSEED refined with the DEMETER pipeline (Heinken et al. 2023, PMID 36658342).

The model has 1054 reactions, 1001 metabolites and 615 genes. Metabolites by compartment: cytosol 867, extracellular space 134.

Subsystems (reactions, genes):
- Transport, extracellular: 150, 82
- Exchange/demand reaction: 146, 102
- Glycerophospholipid metabolism: 117, 17
- Fatty acid synthesis: 91, 7
- Cell wall biosynthesis: 39, 23
- Nucleotide interconversion: 39, 26
- Glycolysis/gluconeogenesis: 28, 26
- Valine, leucine, and isoleucine metabolism: 27, 14
- Citric acid cycle: 20, 20
- Methionine and cysteine metabolism: 19, 18
- Peptide metabolism: 18, 4
- Pyruvate metabolism: 17, 19
- Folate metabolism: 17, 13
- Arginine and proline metabolism: 14, 13
- Reactions with no subsystem: 14, 26
- Glycine, serine, alanine, and threonine metabolism: 13, 12
- Pentose phosphate pathway: 13, 15
- Starch and sucrose metabolism: 12, 10
- NAD metabolism: 12, 11
- Aminosugar metabolism: 11, 9
- Vitamin B2 metabolism: 11, 8
- Histidine metabolism: 11, 10
- Terpenoid backbone biosynthesis: 11, 5
- CoA synthesis: 10, 12
- Fructose and mannose metabolism: 10, 11
- Purine catabolism: 9, 7
- Vitamin B6 metabolism: 8, 9
- Pyrimidine synthesis: 8, 8
- Phenylalanine metabolism: 8, 11
- Propanoate metabolism: 7, 11
- Inositol phosphate metabolism: 7, 7
- Glutamate metabolism: 7, 7
- Urea cycle: 7, 7
- Purine synthesis: 7, 9
- Alanine and aspartate metabolism: 7, 7
- Tryptophan metabolism: 7, 9
- Pentose and glucuronate interconversions: 7, 10
- Vitamin B12 metabolism: 6, 1
- Pyrimidine catabolism: 6, 3
- Lysine metabolism: 5, 4
- Ubiquinone and other terpenoid-quinone biosynthesis: 5, 5
- Sulfur metabolism: 5, 6
- Galactose metabolism: 5, 4
- Thiamine metabolism: 5, 6
- Tyrosine metabolism: 4, 7
- Nucleotide salvage pathway: 4, 3
- Heme synthesis: 4, 6
- Cholesterol metabolism: 4, 4
- Squalene and cholesterol synthesis: 4, 5
- Unassigned: 4, 3
- Plant polysaccharide degradation: 3, 2
- Lipopolysaccharide biosynthesis: 3, 5
- Beta-alanine metabolism: 2, 2
- Fatty acid oxidation: 2, 1
- Nucleotide sugar metabolism: 2, 2
- Glyoxylate and dicarboxylate metabolism: 2, 3
- Nitrogen metabolism: 2, 2
- Oxidative phosphorylation: 2, 1
- ROS detoxification: 2, 2
- Glutathione metabolism: 1, 4
- Biotin metabolism: 1, 1
- Benzoate degradation: 1, 2
- Drug metabolism: 1, 1
- Heparan sulfate degradation: 1, 1
- Ascorbate and aldarate metabolism: 1, 1
- tRNA Charging: 1, 1
- Tetrahydrobiopterin metabolism: 1, 2
- Miscellaneous: 1, 1
- O-glycan degradation: 1, 1
- Vitamin A metabolism: 1, 1
- Butanoate metabolism: 1, 1
- CoA catabolism: 1, 2
- Bile acid synthesis: 1, 1

Biomass reaction biomass490: 0.0030965 10-Formyltetrahydrofolate + 0.0030965 2-Demethylmenaquinone 8 + 0.0030965 5-Methyltetrahydrofolate + 0.0030965 acyl carrier protein + 0.025011 Peptidoglycan polymer (n subunits) + 0.0030965 Adenosylcobalamin + 0.42793 L-alanine + 0.0030965 S-Adenosyl-L-methionine + 0.2467 L-arginine + 0.20083 L-asparagine + 0.20083 L-aspartate + 40.1102 ATP + 0.0030965 calcium(2+) + 0.0030965 Chloride + 0.010648 cardiolipin (tetraoctadecanoyl, n-C18:0) + 0.010648 cardiolipin (14-methyl-hexadecanoyl, anteiso-C17) + 0.010648 cardiolipin (15-methyl-hexadecanoyl, iso-C17) + 0.0030965 Coenzyme A + 0.0030965 Co2+ + 0.084104 CTP + 0.0030965 Cu2+ + 0.076146 L-cysteine + 0.010315 dATP + 0.02172 dCTP + 0.02172 dGTP + DNA replication + 0.010315 dTTP + 0.0030965 Flavin adenine dinucleotide oxidized + 0.0030965 Fe2+ + 0.0030965 Fe3+ + 0.21909 L-glutamine + 0.21909 L-glutamate + 0.50987 Glycine + 0.001806 glycerol teichoic acid (n=45), linked, unsubstituted + 0.001806 glycerol teichoic acid (n=45), linked, D-ala substituted + 0.001806 glycerol teichoic acid (n=45), linked, glucose substituted + 0.0030965 Reduced glutathione + 0.13541 GTP + 35.5403 Water + 0.079264 L-histidine + 0.2418 L-isoleucine + 0.0030965 potassium + 0.37539 L-leucine + 0.28544 L-lysine + 0.1278 L-methionine + 0.0030965 magnesium + 0.0030965 Mn2+ + 0.0030965 Menaquinone 8 + 0.0030965 Nicotinamide adenine dinucleotide + 0.0030965 Nicotinamide adenine dinucleotide phosphate + 0.010648 phosphatidylethanolamine (dioctadecanoyl, n-C18:0) + 0.010648 Phosphatidylethanolamine (14-methyl-hexadecanoyl, anteiso-C17) + 0.010648 Phosphatidylethanolamine (15-methyl-hexadecanoyl, iso-C17) + 0.010648 Phosphatidylglycerol (dioctadecanoyl, n-C18:0) + 0.010648 Phosphatidylglycerol (14-methyl-hexadecanoyl, anteiso-C17) + 0.010648 Phosphatidylglycerol (15-methyl-hexadecanoyl, iso-C17) + 0.15452 L-phenylalanine + 0.0030965 Protoheme + 0.18435 L-proline + Protein biosynthesis + 0.0030965 Putrescine + 0.0030965 Pyridoxal 5-phosphate + 0.0030965 Ubiquinone-8 + 0.0030965 Riboflavin + RNA transcription + 0.17946 L-serine + 0.0030965 Siroheme + 0.0030965 sulfate + 0.0030965 Spermidine + 0.001885 minor teichoic acid (acetylgalactosamine glucose phosphate, n=30) + 0.001806 teichuronic acid (GlcA + GalNac, 45 repeating unit) + 0.0030965 5,6,7,8-Tetrahydrofolate + 0.0030965 Thiamine diphosphate + 0.21107 L-threonine + 0.047202 L-tryptophan + 0.12068 L-tyrosine + 0.025011 Undecaprenyl diphosphate + 0.001806 UDP-D-glucuronate + 0.090832 UTP + 0.35223 L-valine + 0.0030965 Zinc => 0.025011 Peptidoglycan polymer (n-1 subunits) + 40 ADP + 0.0030965 apoprotein + Produced biomass + 0.0030965 Cobinamide + 0.0030965 5,6-Dimethylbenzimidazole + 40 proton + 39.9969 hydrogenphosphate + 0.48459 Diphosphate